# Cardiolipin Biosynthesis CL(18:0/22:6(4Z,7Z,10Z,13Z,16Z,19Z)/20:3(11Z,14Z,17Z)/18:2(9Z,12Z)) (SMP0651612)

Organism: Rattus norvegicus
Category: Metabolite Pathway / Metabolic

## Summary
Cardiolipin (CL) is an important component of the inner mitochondrial membrane where it constitutes about 20% of the total lipid composition. It is essential for the optimal function of numerous enzymes that are involved in mitochondrial energy metabolism (Wikipedia). Cardiolipin biosynthesis occurs mainly in the mitochondria, but there also exists an alternative synthesis route for CDP-diacylglycerol that takes place in the endoplasmic reticulum. This second route may supplement this pathway. All membrane-localized enzymes are coloured dark green in the image. First, dihydroxyacetone phosphate (or glycerone phosphate) from glycolysis is used by the cytosolic enzyme glycerol-3-phosphate dehydrogenase [NAD(+)] to synthesize sn-glycerol 3-phosphate. Second, the mitochondrial outer membrane enzyme glycerol-3-phosphate acyltransferase esterifies an acyl-group to the sn-1 position of sn-glycerol 3-phosphate to form 1-acyl-sn-glycerol 3-phosphate (lysophosphatidic acid or LPA). Third, the enzyme 1-acyl-sn-glycerol-3-phosphate acyltransferase converts LPA into phosphatidic acid (PA or 1,2-diacyl-sn-glycerol 3-phosphate) by esterifying an acyl-group to the sn-2 position of the glycerol backbone. PA is then transferred to the inner mitochondrial membrane to continue cardiolipin synthesis. Fourth, magnesium-dependent phosphatidate cytidylyltransferase catalyzes the conversion of PA into CDP-diacylglycerol. Fifth, CDP-diacylglycerol--glycerol-3-phosphate 3-phosphatidyltransferase synthesizes phosphatidylglycerophosphate (PGP). Sixth, phosphatidylglycerophosphatase and protein-tyrosine phosphatase dephosphorylates PGP to form phosphatidylglycerol (PG). Last, cardiolipin synthase catalyzes the synthesis of cardiolipin by transferring a phosphatidyl group from a second CDP-diacylglycerol to PG. It requires a divalent metal cation cofactor.

## References
PMID 15057822, PMID 22673903, PMID 15489334, PMID 15632090